Gut microbiome atlas model msp_0898: D-Arginine and D-ornithine metabolism
Organism: butyrate-producing bacterium SS3/4 - [Clostridium] sp. CAG:81 (metagenomic species pangenome msp_0898)
3 reactions.
The model file names no subsystems; reactions are grouped by the subsystem or pathway that their identifiers have in BiGG, VMH, KEGG or MetaCyc, so a group may be only a fragment of its pathway.

1. D-threo-2,4-diaminopentanoate:NADP+ oxidoreductase(phosphorylating), EC 1.2.1.12, 1.4.1.12
   H2O + NADP + 2,4-Diaminopentanoate <-> NADPH + NH3 + H+ + 2-Amino-4-oxopentanoate  (cytosol)

2. D-Ornithine:2-oxoglutarate aminotransferase, EC 2.6.1.21
   D-Ornithine + 2-Oxo acid <-> H+ + 2-Oxo-5-aminovalerate + D-Amino acid  (cytosol)

3. D-Arginine:2-oxoglutarate aminotransferase, EC 2.6.1.21
   D-Arginine + 2-Oxo acid <-> H+ + 2-Oxo-5-guanidinopentanoate + D-Amino acid  (cytosol)